Folate biosynthesis in Actinomyces israelii
Subsystem of 1659.4 (emmamglass/PATHGENN), a genome-scale metabolic model of Actinomyces israelii. It holds 11 reactions and 12 genes.
The model file names no subsystems; reactions are grouped by the subsystem or pathway that their identifiers have in BiGG, VMH, KEGG or MetaCyc, so a group may be only a fragment of its pathway.
The model names genes by KEGG entries, such as xya:ET471_03330. These are probably homologs, not this organism's own genes.

reaction | equation | compartment | EC | gene rule | PMID
rxn30368_c: Dihydroneopterin Aldolase | Dihydroneopterin <-> Glycolaldehyde + 6-hydroxymethyl dihydropterin | cytosol | 4.1.2.25 | xya:ET471_03330 or air:NCTC12972_01539 | -
rxn30396_c: 2-amino-4-hydroxy-6-hydroxymethyldihydropteridine diphosphokinase | ATP + 6-hydroxymethyl dihydropterin <-> AMP + 2-Amino-4-hydroxy-6-hydroxymethyl-7-8-dihydropteridinediphosphate + 2 H+ | cytosol | 2.7.6.3 | nga:Ngar_c31180 or xya:ET471_03330 or air:NCTC12972_01539 | -
rxn30380_c: (2-amino-4-hydroxy-7,8-dihydropteridin-6-yl)methyl-diphosphate:4-aminobenzoate 2-amino-4-hydroxydihydropteridine-6-methenyltransferase | ABEE + 2-Amino-4-hydroxy-6-hydroxymethyl-7-8-dihydropteridinediphosphate -> Dihydropteroate + PPi | cytosol | 2.5.1.15 | air:NCTC12972_01540 | -
rxn30369_c: 2-Amino-4-hydroxy-6-hydroxymethyl-7,8-dihydropteridine:4- | ABEE + 6-hydroxymethyl dihydropterin <-> H2O + Dihydropteroate | cytosol | 2.5.1.15 | air:NCTC12972_01540 | -
rxn19488_c: 7,8-dihydrofolate synthetase | ATP + L-Glutamate + Dihydropteroate -> ADP + Phosphate + H+ + Dihydrofolate | cytosol | 6.3.2.12, 6.3.2.17 | air:NCTC12972_01200 | -
rxn24829_c: Molybdenum Cofactor Biosynthesis Protein 1 | H2O + GTP -> 8-amino-2,12,12-trihydroxy-4,4a,5a,6,9,10,11,11a,12,12a-decahydro-[1,3,2]dioxaphosphinino[4',5':5,6]pyrano[3,2-g]pteridine 2-oxide + PPi + H+ | cytosol | 4.1.99.18 | mtuh:I917_06110 or air:NCTC12972_00259 or asc:ASAC_1019 | -
rxn20499_c: Aminodeoxychorismate Synthase | L-Glutamine + Chorismate <-> ADC + L-Glutamate | cytosol | 2.6.1.85 | rha:RHA1_ro06665 or arl:AFL94_13050 | -
rxn00302_c: Gtp 8,9-Hydrolase | H2O + GTP -> Formamidopyrimidine nucleoside triphosphate + H+ | cytosol | 3.5.4.16 | tcm:HL41_00670 or air:NCTC12972_01542 | -
rxn03419_c: Formamidopyrimidine Nucleoside Triphosphate Amidohydrolase | H2O + Formamidopyrimidine nucleoside triphosphate <-> 2,5-Diaminopyrimidine nucleoside triphosphate + Formate + H+ | cytosol | 3.5.4.16 | tcm:HL41_00670 or air:NCTC12972_01542 | -
rxn03421_c: 2,5-Diaminopyrimidine Nucleoside Triphosphate Mutase | 2,5-Diaminopyrimidine nucleoside triphosphate <-> 2,5-Diamino-6-(5'-triphosphoryl-3',4'-trihydroxy-2'-oxopentyl)- amino-4-oxopyrimidine | cytosol | 3.5.4.16 | tcm:HL41_00670 or air:NCTC12972_01542 | -
rxn03174_c: 2-Amino-4-Hydroxy-6-(Erythro-1,2,3-Trihydroxypropyl) Dihydropteridine Triphosphate Hydrolase | 2,5-Diamino-6-(5'-triphosphoryl-3',4'-trihydroxy-2'-oxopentyl)- amino-4-oxopyrimidine -> 7,8-Dihydroneopterin 3'-triphosphate + H2O | cytosol | 3.5.4.16 | tcm:HL41_00670 or air:NCTC12972_01542 | -